Fructose and mannose metabolism in Helicobacter pylori 83
Subsystem of 585538.3 (emmamglass/Bacterial_Pathogens_GENRE_Database), a genome-scale metabolic model of Helicobacter pylori 83. It holds 7 reactions and 7 genes.
The model file names no subsystems; reactions are grouped by the subsystem or pathway that their identifiers have in BiGG, VMH, KEGG or MetaCyc, so a group may be only a fragment of its pathway.
Gene identifiers with a prefix, such as hpx:HMPREF0462_1291, appear to be sequence matches in KEGG and can belong to other species.

- D-Mannose1-phosphate ⇌ D-mannose-6-phosphate in the cytosol. D-Mannose 6-phosphate 1,6-phosphomutase (EC 5.4.2.8), encoded by hpx:HMPREF0462_1291.
- D-fructose-1-phosphate ⇌ D-Glyceraldehyde + Glycerone-phosphate in the cytosol. D-Fructose 1-phosphate D-glyceraldehyde-3-phosphate-lyase (EC 4.1.2.13), encoded by hpc:HPPC_00890.
- L-Fuculose1-phosphate ⇌ L-Lactaldehyde + Glycerone-phosphate in the cytosol. L-Fuculose-1-Phosphate Lactaldehyde-Lyase (EC 4.1.2.17), encoded by hpx:HMPREF0462_0166.
- D-Allose 6-phosphate ⇌ Allulose 6-phosphate in the cytosol. D-Allose-6-Phosphate Aldose-Ketose-Isomerase (EC 5.3.1.-), encoded by hpo:HMPREF4655_21027.
- GTP + D-Mannose1-phosphate → GDP-mannose + PPi in the cytosol. Mannose-1-Phosphate Guanylyltransferase (EC 2.7.7.13), encoded by hpx:HMPREF0462_1361.
- GDP-mannose → H2O + GDP-4-dehydro-D-rhamnose in the cytosol. GDP-D-mannose 4,6-dehydratase (EC 4.2.1.47), encoded by hpz:HPKB_1279.
- GDP-4-dehydro-D-rhamnose + NADPH + H+ ⇌ GDP-L-fucose + NADP in the cytosol. GDP-L-fucose synthase (EC 1.1.1.271), encoded by hpx:HMPREF0462_1359.